Path2Models BMID000000140547: Purine metabolism
Organism: Prosthecochloris aestuarii (strain DSM 271 / SK 413)
86 reactions and 91 genes.
The model assigns no subsystems; reactions are grouped by the KEGG pathway of their KEGG reaction, so a group may be only a fragment of its pathway. Arrows are two-way because the pipeline did not curate directions.

1. ATP:D-ribose-5-phosphate diphosphotransferase (MNXR55861_i), EC 2.7.6.1
   H(+) + AMP + 5-phosphoribosyl diphosphate <=> ATP + D-ribose 5-phosphate  (intracellular)
   Genes: Paes_1492 or MetaCyc_GHUT_1535_MONOMER

2. D-Ribose 1,5-phosphomutase (MNXR55844_i), EC 5.4.2.2, 5.4.2.7
   alpha-D-ribose 1-phosphate(2-) <=> D-ribose 5-phosphate  (intracellular)
   Genes: Paes_0902

3. 5'-Inosinate phosphoribohydrolase (MNXR56494_i), EC 3.2.2.12
   hypoxanthine + D-ribose 5-phosphate <=> IMP(2-) + H2O  (intracellular)
   Genes: Paes_1623

4. IMP:L-aspartate ligase (GDP-forming) (MNXR54990_i), EC 6.3.4.4
   H(+) + IMP(2-) + L-aspartate(1-) + GTP <=> 2 H(+) + GDP(2-) + N(6)-(1,2-dicarboxylatoethyl)-AMP(4-) + phosphate  (intracellular)
   Genes: Paes_2031 or MetaCyc_GHUT_2079_MONOMER

5. N6-(1,2-dicarboxyethyl)AMP AMP-lyase (fumarate-forming) (MNXR514_i), EC 4.3.2.2
   AMP + fumarate(2-) <=> N(6)-(1,2-dicarboxylatoethyl)-AMP(4-)  (intracellular)
   Genes: Paes_1307 or MetaCyc_GHUT_1343_MONOMER

6. 2'-Deoxyguanosine 5'-diphosphate:oxidized-thioredoxin 2'-oxidoreductase (MNXR55888_i), EC 1.17.4.1
   thioredoxin + GDP(2-) <=> thioredoxin disulfide + H2O + dGDP  (intracellular)
   Genes: Paes_0716

7. ATP:dGMP phosphotransferase (MNXR55214_i), EC 2.7.4.12, 2.7.4.8
   dGDP + ADP <=> ATP + dGMP(2-)  (intracellular)
   Genes: Paes_0373

8. 2'-Deoxyguanosine 5'-monophosphate phosphohydrolase (MNXR3881_i), EC 3.1.3.2, 3.1.3.31, 3.1.3.5, 3.1.3.6, 3.6.1.11
   H2O + dGMP(2-) <=> 2'-deoxyguanosine + phosphate  (intracellular)
   Genes: Paes_1841

9. Deoxyguanosine:orthophosphate ribosyltransferase (MNXR4525_i), EC 2.4.2.1, 2.4.2.4
   guanine + 2-deoxy-alpha-D-ribose 1-phosphate(2-) <=> 2'-deoxyguanosine + phosphate  (intracellular)
   Genes: Paes_1661 or MetaCyc_GHUT_1706_MONOMER

10. ATP:deoxyguanosine 5'-phosphotransferase (MNXR1527_i), EC 2.7.1.113, 2.7.1.74
   H(+) + dGMP(2-) + ADP <=> ATP + 2'-deoxyguanosine  (intracellular)
   Genes: Paes_1841

11. 2'-Deoxyguanosine 5'-triphosphate diphosphohydrolase (MNXR3894_i), EC 3.5.4.25, 3.6.1.-, 3.6.1.19, 3.6.1.23, 3.6.1.55, 3.6.1.56
   H2O + dGTP(3-) <=> H(+) + diphosphate(3-) + dGMP(2-)  (intracellular)
   Genes: Paes_0215 or Paes_1691

12. 5-phosphoribosylamine:diphosphate phospho-alpha-D-ribosyltransferase (glutamate-amidating) (MNXR55597_i), EC 2.4.2.14
   H2O + L-glutamine zwitterion + 5-phosphoribosyl diphosphate <=> diphosphate(3-) + 5-phosphonato-D-ribosylaminium(1-) + L-glutamate  (intracellular)
   Genes: Paes_1707 or MetaCyc_GHUT_1753_MONOMER

13. Xanthosine-5'-phosphate:L-glutamine amido-ligase (AMP-forming) (MNXR32727_i), EC 6.3.4.1, 6.3.5.2
   H2O + 5'-xanthylate(2-) + ATP + L-glutamine zwitterion <=> 2 H(+) + diphosphate(3-) + GMP(3-) + AMP + L-glutamate  (intracellular)
   Genes: Paes_0315 or MetaCyc_GHUT_328_MONOMER or MetaCyc_GHUT_2202_MONOMER

14. 5'-Phosphoribosylformylglycinamide:L-glutamine amido-ligase (ADP-forming) (MNXR55855_i), EC 6.3.5.3
   H2O + ATP + L-glutamine zwitterion + N(2)-formyl-N(1)-(5-phospho-D-ribosyl)glycinamide(2-) <=> H(+) + 2-(Formamido)-N1-(5-prime-phosphoribosyl)acetamidine + ADP + L-glutamate + phosphate  (intracellular)
   Genes: Paes_0996 or Paes_1473 or Paes_1474 or MetaCyc_GHUT_1517_MONOMER or MetaCyc_GHUT_1031_MONOMER or MetaCyc_GHUT_1516_MONOMER

15. 2-(Formamido)-N1-(5-phosphoribosyl)acetamidine cyclo-ligase (ADP-forming) (MNXR55853_i), EC 6.3.3.1
   H(+) + ATP + 2-(Formamido)-N1-(5-prime-phosphoribosyl)acetamidine <=> H(+) + 5-amino-1-(5-phosphonato-D-ribosyl)imidazol-3-ium + ADP + phosphate  (intracellular)
   Genes: Paes_2176 or MetaCyc_GHUT_2225_MONOMER

16. 1-(5-phospho-D-ribosyl)-5-amino-4-imidazolecarboxylate carboxy-lyase (MNXR592_i), EC 4.1.1.21
   2 H(+) + 5-amino-1-(5-phosphonato-D-ribosyl)imidazole-4-carboxylate <=> CO(2) + 5-amino-1-(5-phosphonato-D-ribosyl)imidazol-3-ium  (intracellular)
   Genes: MetaCyc_GHUT_614_MONOMER or MetaCyc_GHUT_2381_MONOMER

17. 5-amino-1-(5-phospho-D-ribosyl)imidazole:carbon-dioxide ligase (ADP-forming) (MNXR590_i), EC 6.3.4.18
   2 H(+) + 5-carboxylatoamino-1-(5-O-phosphonato-D-ribosyl)imidazole(3-) + ADP + phosphate <=> ATP + 5-amino-1-(5-phosphonato-D-ribosyl)imidazol-3-ium + bicarbonate  (intracellular)
   Genes: MetaCyc_GHUT_2381_MONOMER

18. ATP:carbamate phosphotransferase (MNXR1064_i), EC 2.7.2.2
   2 H(+) + carbamoyl phosphate(2-) + ADP <=> CO(2) + NH4(+) + ATP  (intracellular)

19. Xanthosine-5'-phosphate:ammonia ligase (AMP-forming) (MNXR2788_i), EC 6.3.4.1, 6.3.5.2
   2 H(+) + diphosphate(3-) + GMP(3-) + AMP <=> NH4(+) + 5'-xanthylate(2-) + ATP  (intracellular)
   Genes: Paes_0315 or MetaCyc_GHUT_328_MONOMER

20. Guanine aminohydrolase (MNXR2844_i), EC 3.5.4.3
   H(+) + H2O + guanine <=> NH4(+) + 9H-xanthine  (intracellular)
   Genes: MetaCyc_GHUT_1589_MONOMER

21. Deoxyadenosine aminohydrolase (MNXR1403_i), EC 3.5.4.17, 3.5.4.4
   H(+) + H2O + 2'-deoxyadenosine <=> NH4(+) + 2'-deoxyinosine  (intracellular)
   Genes: MetaCyc_GHUT_2288_MONOMER

22. Deoxyinosine:orthophosphate ribosyltransferase (MNXR4527_i), EC 2.4.2.1, 2.4.2.4
   hypoxanthine + 2-deoxy-alpha-D-ribose 1-phosphate(2-) <=> phosphate + 2'-deoxyinosine  (intracellular)
   Genes: Paes_1661 or MetaCyc_GHUT_1706_MONOMER

23. Adenosine aminohydrolase (MNXR466_i), EC 3.5.4.4
   H(+) + H2O + adenosine <=> NH4(+) + inosine  (intracellular)
   Genes: MetaCyc_GHUT_2288_MONOMER

24. Inosine 5'-monophosphate phosphohydrolase (MNXR3873_i), EC 3.1.3.1, 3.1.3.31, 3.1.3.5
   inosine + phosphate <=> IMP(2-) + H2O  (intracellular)
   Genes: Paes_1841

25. IMP:NAD+ oxidoreductase (MNXR3100_i), EC 1.1.1.205
   H(+) + NADH(2-) + 5'-xanthylate(2-) <=> IMP(2-) + H2O + NAD(+)  (intracellular)
   Genes: Paes_1433 or MetaCyc_GHUT_1471_MONOMER

26. IMP:diphosphate phospho-D-ribosyltransferase (MNXR55640_i), EC 2.4.2.8
   hypoxanthine + 5-phosphoribosyl diphosphate <=> diphosphate(3-) + IMP(2-)  (intracellular)
   Genes: Paes_1623 or MetaCyc_GHUT_1668_MONOMER

27. Inosine 5'-triphosphate pyrophosphohydrolase (MNXR3904_i), EC 3.6.1.-, 3.6.1.19, 3.6.1.8
   H2O + ITP(3-) <=> H(+) + diphosphate(3-) + IMP(2-)  (intracellular)
   Genes: Paes_0215 or Paes_1691

28. IMP 1,2-hydrolase (decyclizing) (MNXR3099_i), EC 2.1.2.3, 3.5.4.10
   IMP(2-) + H2O <=> 5-formamido-1-(5-phospho-D-ribosyl)imidazole-4-carboxamide(2-)  (intracellular)
   Genes: Paes_1700 or MetaCyc_GHUT_1745_MONOMER

29. 10-Formyltetrahydrofolate:5'-phosphoribosyl-5-amino-4-imidazolecarboxamide formyltransferase (MNXR588_i), EC 2.1.2.3
   10-formyltetrahydrofolate(2-) + 5-amino-1-(5-phospho-D-ribosyl)imidazole-4-carboxamide(2-) <=> 5-formamido-1-(5-phospho-D-ribosyl)imidazole-4-carboxamide(2-) + (6S)-5,6,7,8-tetrahydrofolate  (intracellular)
   Genes: Paes_1700 or Paes_1701 or Paes_2331 or MetaCyc_GHUT_1745_MONOMER

30. 5-formaminoimidazole-4-carboxamide-1-beta-D-ribofuranosyl 5'-monophosphate synthetase (MNXR589_i), EC 6.3.4.-
   ATP + 5-amino-1-(5-phospho-D-ribosyl)imidazole-4-carboxamide(2-) + formate <=> 5-formamido-1-(5-phospho-D-ribosyl)imidazole-4-carboxamide(2-) + ADP + phosphate  (intracellular)
   Genes: Paes_1700

31. 10-Formyltetrahydrofolate:5'-phosphoribosylglycinamide formyltransferase (MNXR2551_i), EC 2.1.2.2
   H(+) + N(2)-formyl-N(1)-(5-phospho-D-ribosyl)glycinamide(2-) + (6S)-5,6,7,8-tetrahydrofolate <=> 10-formyltetrahydrofolate(2-) + N(1)-(5-phospho-D-ribosyl)glycinamide(1-)  (intracellular)
   Genes: Paes_1701 or Paes_2331 or Paes_1700 or MetaCyc_GHUT_1746_MONOMER

32. 5-Phospho-D-ribosylamine:glycine ligase (ADP-forming) (MNXR4421_i), EC 6.3.4.13
   H(+) + N(1)-(5-phospho-D-ribosyl)glycinamide(1-) + ADP + phosphate <=> glycine + ATP + 5-phosphonato-D-ribosylaminium(1-)  (intracellular)
   Genes: Paes_0487 or MetaCyc_GHUT_504_MONOMER

33. ATP:polynucleotide adenylyltransferase (MNXR59150_i), EC 2.7.7.19, 2.7.7.48, 2.7.7.6
   ATP + A 3'-phosphopolynucleotide <=> diphosphate(3-) + A 3'-phosphopolynucleotide  (intracellular)
   Genes: Paes_0288 or Paes_0289 or Paes_2037

34. polyribonucleotide:phosphate adenylyltransferase (MNXR59152_i), EC 2.7.7.8
   A 3'-phosphopolynucleotide + phosphate <=> A 3'-phosphopolynucleotide + ADP  (intracellular)
   Genes: Paes_0506

35. polyribonucleotide:phosphate guanylyltransferase (MNXR59154_i), EC 2.7.7.8
   A 3'-phosphopolynucleotide + phosphate <=> GDP(2-) + A 3'-phosphopolynucleotide  (intracellular)
   Genes: Paes_0506

36. GTP:RNA guanylyltransferase (DNA-directed) (MNXR59156_i), EC 2.7.7.48, 2.7.7.6
   A 3'-phosphopolynucleotide + GTP <=> diphosphate(3-) + A 3'-phosphopolynucleotide  (intracellular)
   Genes: Paes_0288 or Paes_0289 or Paes_2037

37. Deoxyadenosine 5'-triphosphate:DNA deoxynucleotidyltransferase (DNA-directed) (MNXR14582_i), EC 2.7.7.7
   diphosphate(3-) + DNA <=> dATP + DNA  (intracellular)
   Genes: Paes_0002 or Paes_0494 or Paes_0548 or Paes_0921 or Paes_0987 or Paes_1035 or Paes_1420 or Paes_1470 or Paes_1965

38. 2'-Deoxyadenosine 5'-triphosphate:oxydized-thioredoxin 2'-oxidoreductase (MNXR4645_i), EC 1.17.4.2
   thioredoxin + ATP <=> thioredoxin disulfide + H2O + dATP  (intracellular)
   Genes: Paes_0906

39. ATP:dADP phosphotransferase (MNXR55765_i), EC 2.7.4.6
   ATP + dADP <=> dATP + ADP  (intracellular)
   Genes: Paes_2009 or MetaCyc_GHUT_2057_MONOMER

40. dATP:pyruvate 2-O-phosphotransferase (MNXR59224_i), EC 2.7.1.40
   pyruvate + dATP <=> H(+) + dADP + phosphoenolpyruvate  (intracellular)
   Genes: Paes_2009

41. 2'-Deoxyadenosine 5'-diphosphate:oxidized-thioredoxin 2'-oxidoreductase (MNXR55886_i), EC 1.17.4.1
   thioredoxin + ADP <=> thioredoxin disulfide + H2O + dADP  (intracellular)
   Genes: Paes_0716 or MetaCyc_GHUT_740_MONOMER

42. ATP:dAMP phosphotransferase (MNXR55198_i), EC 2.7.4.11, 2.7.4.3
   dADP + ADP <=> ATP + dAMP  (intracellular)
   Genes: Paes_1168

43. 2'-Deoxyadenosine 5'-monophosphate phosphohydrolase (MNXR3879_i), EC 3.1.3.5
   H2O + dAMP <=> 2'-deoxyadenosine + phosphate  (intracellular)
   Genes: Paes_1841

44. Deoxyadenosine:orthophosphate ribosyltransferase (MNXR4523_i), EC 2.4.2.1, 2.4.2.4
   adenine + 2-deoxy-alpha-D-ribose 1-phosphate(2-) <=> 2'-deoxyadenosine + phosphate  (intracellular)
   Genes: Paes_1661 or MetaCyc_GHUT_1706_MONOMER

45. ATP:deoxyadenosine 5'-phosphotransferase (MNXR1405_i), EC 2.7.1.74, 2.7.1.76
   H(+) + dAMP + ADP <=> ATP + 2'-deoxyadenosine  (intracellular)
   Genes: Paes_1841

46. 2'-Deoxyguanosine 5'-triphosphate:oxydized-thioredoxin 2'-oxidoreductase (MNXR4647_i), EC 1.17.4.2
   thioredoxin + GTP <=> thioredoxin disulfide + H2O + dGTP(3-)  (intracellular)
   Genes: Paes_0906

47. ATP:dGDP phosphotransferase (MNXR55762_i), EC 2.7.4.6
   H(+) + ATP + dGDP <=> dGTP(3-) + ADP  (intracellular)
   Genes: Paes_2009 or MetaCyc_GHUT_2057_MONOMER

48. Deoxyguanosine 5'-triphosphate:DNA deoxynucleotidyltransferase (DNA-directed) (MNXR14583_i), EC 2.7.7.7
   diphosphate(3-) + DNA <=> dGTP(3-) + DNA  (intracellular)
   Genes: Paes_0002 or Paes_0494 or Paes_0548 or Paes_0921 or Paes_0987 or Paes_1035 or Paes_1420 or Paes_1470 or Paes_1965

49. dGTP:pyruvate 2-O-phosphotransferase (MNXR59293_i), EC 2.7.1.40
   pyruvate + dGTP(3-) <=> H(+) + dGDP + phosphoenolpyruvate  (intracellular)
   Genes: Paes_2009

50. ATP:pyruvate 2-O-phosphotransferase (MNXR4545_i), EC 2.7.1.40
   pyruvate + ATP <=> H(+) + ADP + phosphoenolpyruvate  (intracellular)
   Genes: Paes_2009

51. GTP:pyruvate 2-O-phosphotransferase (MNXR59149_i), EC 2.7.1.40
   H(+) + pyruvate + GTP <=> H(+) + GDP(2-) + phosphoenolpyruvate  (intracellular)
   Genes: Paes_2009

52. ATP:GMP phosphotransferase (MNXR55568_i), EC 2.7.4.8
   H(+) + GMP(3-) + ATP <=> GDP(2-) + ADP  (intracellular)
   Genes: Paes_0373 or MetaCyc_GHUT_388_MONOMER

53. ATP:GDP phosphotransferase (MNXR55757_i), EC 2.7.4.6, 2.7.4.8
   H(+) + GTP + ADP <=> ATP + GDP(2-)  (intracellular)
   Genes: Paes_2009 or MetaCyc_GHUT_2057_MONOMER

54. GTP phosphohydrolase (MNXR55786_i), EC 3.6.1.15, 3.6.1.3, 3.6.1.5, 3.6.5.-, 3.6.5.1, 3.6.5.2, 3.6.5.3, 3.6.5.4, 3.6.5.5, 3.6.5.6, 3.6.5.n1
   H(+) + H2O + GTP <=> H(+) + GDP(2-) + phosphate  (intracellular)
   Genes: MetaCyc_GHUT_1267_MONOMER or MetaCyc_GHUT_1906_MONOMER or MetaCyc_GHUT_2127_MONOMER

55. guanosine-3',5'-bis(diphosphate) 3'-diphosphohydrolase (MNXR55843_i), EC 3.1.7.2
   H(+) + guanosine 3',5'-bis(diphosphate) + H2O <=> diphosphate(3-) + GDP(2-)  (intracellular)
   Genes: MetaCyc_GHUT_1873_MONOMER

56. AMP:diphosphate phospho-D-ribosyltransferase (MNXR54984_i), EC 2.4.2.7, 2.4.2.8
   adenine + 5-phosphoribosyl diphosphate <=> diphosphate(3-) + AMP  (intracellular)
   Genes: Paes_1789 or MetaCyc_GHUT_1836_MONOMER

57. XMP:pyrophosphate phosphoribosyltransferase (MNXR56050_i), EC 2.4.2.22, 2.4.2.8
   9H-xanthine + 5-phosphoribosyl diphosphate <=> diphosphate(3-) + 5'-xanthylate(2-)  (intracellular)
   Genes: Paes_1623

58. GMP:diphosphate 5-phospho-alpha-D-ribosyltransferase (MNXR55611_i), EC 2.4.2.22, 2.4.2.7, 2.4.2.8
   guanine + 5-phosphoribosyl diphosphate <=> diphosphate(3-) + GMP(3-)  (intracellular)
   Genes: Paes_1623 or Paes_1789 or MetaCyc_GHUT_1668_MONOMER

59. Guanosine 5'-monophosphate phosphohydrolase (MNXR3882_i), EC 3.1.3.1, 3.1.3.2, 3.1.3.25, 3.1.3.31, 3.1.3.5, 3.1.3.6, 3.6.1.11
   guanosine + phosphate <=> GMP(3-) + H2O  (intracellular)
   Genes: Paes_1841

60. GTP diphosphohydrolase (diphosphate-forming) (MNXR3897_i), EC 3.5.4.25, 3.6.1.19, 3.6.1.55, 3.6.1.8, 3.6.1.9
   H2O + GTP <=> H(+) + diphosphate(3-) + GMP(3-)  (intracellular)
   Genes: Paes_0215 or Paes_1691

61. ATP:sulfate adenylyltransferase (MNXR4764_i), EC 2.7.7.4
   H(+) + ATP + sulfate <=> diphosphate(3-) + adenosine 5'-phosphosulfate  (intracellular)
   Genes: Paes_1751 or Paes_1752 or Paes_1756 or Paes_1757 or MetaCyc_GHUT_1797_MONOMER or MetaCyc_GHUT_1802_MONOMER or MetaCyc_GHUT_1798_MONOMER or MetaCyc_GHUT_1803_MONOMER

62. ATP:adenylylsulfate 3'-phosphotransferase (MNXR513_i), EC 2.7.1.25
   H(+) + 3'-phosphoadenosine-5'-phosphosulfate + ADP <=> adenosine 5'-phosphosulfate + ATP  (intracellular)
   Genes: Paes_1747 or Paes_1751 or Paes_1756 or Paes_1750 or MetaCyc_GHUT_1793_MONOMER

63. XTP pyrophosphohydrolase (MNXR3896_i), EC 3.6.1.-, 3.6.1.19
   H(+) + diphosphate(3-) + 5'-xanthylate(2-) <=> XTP(3-) + H2O  (intracellular)
   Genes: Paes_0215 or Paes_1691

64. 2'-Deoxyinosine-5'-triphosphate pyrophosphohydrolase (MNXR55792_i), EC 3.6.1.-, 3.6.1.19
   dITP + H2O <=> H(+) + diphosphate(3-) + dIMP  (intracellular)
   Genes: Paes_0215 or Paes_1691

65. 1-(5'-Phosphoribosyl)-5-amino-4-imidazolecarboxamide:pyrophosphate phosphoribosyltransferase (MNXR54985_i), EC 2.4.2.7
   5-phosphoribosyl diphosphate + 5-amino-4-imidazolecarboxyamide <=> diphosphate(3-) + 5-amino-1-(5-phospho-D-ribosyl)imidazole-4-carboxamide(2-)  (intracellular)
   Genes: Paes_1789

66. 1-(5'-Phosphoribosyl)-5-amino-4-(N-succinocarboxamide)-imidazole AMP-lyase (MNXR515_i), EC 4.3.2.2
   (2S)-2-[5-amino-1-(5-O-phosphonato-beta-D-ribosyl)imidazole-4-carboxamido]succinate <=> 5-amino-1-(5-phospho-D-ribosyl)imidazole-4-carboxamide(2-) + fumarate(2-)  (intracellular)
   Genes: Paes_1307 or MetaCyc_GHUT_1343_MONOMER

67. GTP diphosphate-lyase (cyclizing; 3',5'-cyclic-GMP-forming) (MNXR2843_i), EC 4.6.1.1, 4.6.1.2
   diphosphate(3-) + 3',5'-cyclic GMP(1-) <=> GTP  (intracellular)
   Genes: MetaCyc_GHUT_969_MONOMER

68. ATP diphosphate-lyase (cyclizing; 3',5'-cyclic-AMP-forming) (MNXR485_i), EC 4.6.1.1
   ATP <=> diphosphate(3-) + 3',5'-cyclic AMP(1-)  (intracellular)
   Genes: MetaCyc_GHUT_969_MONOMER

69. Xanthosine 5'-phosphate phosphohydrolase (MNXR3872_i), EC 3.1.3.5
   H2O + 5'-xanthylate(2-) <=> xanthosine + phosphate  (intracellular)
   Genes: Paes_1841

70. Xanthosine:orthophosphate ribosyltransferase (MNXR4528_i), EC 2.4.2.-, 2.4.2.1
   9H-xanthine + alpha-D-ribose 1-phosphate(2-) <=> xanthosine + phosphate  (intracellular)
   Genes: Paes_1661 or MetaCyc_GHUT_1706_MONOMER

71. inosine:phosphate alpha-D-ribosyltransferase (MNXR4526_i), EC 2.4.2.1, 2.4.2.15, 2.4.2.44
   hypoxanthine + alpha-D-ribose 1-phosphate(2-) <=> inosine + phosphate  (intracellular)
   Genes: Paes_1661 or MetaCyc_GHUT_1706_MONOMER

72. 1-(5-Phosphoribosyl)-5-amino-4-carboxyimidazole:L-aspartate ligase (ADP-forming) (MNXR4425_i), EC 6.3.2.6
   H(+) + (2S)-2-[5-amino-1-(5-O-phosphonato-beta-D-ribosyl)imidazole-4-carboxamido]succinate + ADP + phosphate <=> ATP + L-aspartate(1-) + 5-amino-1-(5-phosphonato-D-ribosyl)imidazole-4-carboxylate  (intracellular)
   Genes: Paes_1375 or MetaCyc_GHUT_1413_MONOMER

73. 5-carboxyamino-1-(5-phospho-D-ribosyl)imidazole carboxymutase (MNXR591_i), EC 5.4.99.18
   5-amino-1-(5-phosphonato-D-ribosyl)imidazole-4-carboxylate <=> 5-carboxylatoamino-1-(5-O-phosphonato-D-ribosyl)imidazole(3-)  (intracellular)
   Genes: Paes_0597 or MetaCyc_GHUT_614_MONOMER

74. ATP:ADP phosphatransferase (MNXR883_i), EC 2.4.2.12, 2.7.4.6, 3.6.4.10
   ATP + ADP <=> ATP + ADP  (intracellular)
   Genes: Paes_2009

75. ATP:AMP phosphotransferase (MNXR479_i), EC 2.7.4.3
   AMP + ATP <=> 2 ADP  (intracellular)
   Genes: Paes_1168 or MetaCyc_GHUT_1205_MONOMER

76. ATP:IDP phosphotransferase (MNXR55766_i), EC 2.7.4.6
   H(+) + ATP + IDP <=> ITP(3-) + ADP  (intracellular)
   Genes: Paes_2009

77. guanosine 3'-diphosphate 5'-triphosphate 5'-phosphohydrolase (MNXR55609_i), EC 3.6.1.11, 3.6.1.40
   2 H(+) + guanosine 3',5'-bis(diphosphate) + phosphate <=> H(+) + guanosine 3'-diphosphate 5'-triphosphate + H2O  (intracellular)
   Genes: Paes_0454 or Paes_2180 or MetaCyc_GHUT_471_MONOMER

78. ATP:GTP 3'-diphosphotransferase (MNXR55610_i), EC 2.7.6.5
   H(+) + AMP + guanosine 3'-diphosphate 5'-triphosphate <=> ATP + GTP  (intracellular)
   Genes: Paes_1826 or MetaCyc_GHUT_1873_MONOMER

79. ATP:dIDP phosphotransferase (MNXR55758_i), EC 2.7.4.6
   dIDP + ATP <=> dITP + ADP  (intracellular)
   Genes: Paes_2009

80. ATP:adenosine 5'-phosphotransferase (MNXR486_i), EC 2.7.1.20, 2.7.1.74
   H(+) + AMP + ADP <=> adenosine + ATP  (intracellular)
   Genes: Paes_1841

81. Adenosine 5'-monophosphate phosphohydrolase (MNXR3880_i), EC 3.1.3.1, 3.1.3.2, 3.1.3.31, 3.1.3.5, 3.1.3.6, 3.6.1.11, 3.6.1.5, 3.6.1.9
   adenosine + phosphate <=> AMP + H2O  (intracellular)
   Genes: Paes_1841

82. Adenosine:phosphate alpha-D-ribosyltransferase (MNXR4522_i), EC 2.4.2.1, 2.4.2.28
   adenosine + phosphate <=> adenine + alpha-D-ribose 1-phosphate(2-)  (intracellular)
   Genes: Paes_1661 or MetaCyc_GHUT_1706_MONOMER

83. Adenosine ribohydrolase (MNXR56080_i), EC 3.2.2.1, 3.2.2.7, 3.2.2.8
   H2O + adenosine <=> adenine + beta-D-ribose  (intracellular)
   Genes: Paes_1661

84. guanosine:phosphate alpha-D-ribosyltransferase (MNXR4524_i), EC 2.4.2.1, 2.4.2.15
   guanine + alpha-D-ribose 1-phosphate(2-) <=> guanosine + phosphate  (intracellular)
   Genes: Paes_1661

85. ATP phosphohydrolase (MNXR892_i), EC 3.6.3.6
   H2O + ATP <=> H(+) + ADP + phosphate  (intracellular)
   Genes: MetaCyc_GHUT_125_MONOMER or MetaCyc_GHUT_1831_MONOMER or MetaCyc_GHUT_2138_MONOMER or MetaCyc_GHUT_737_MONOMER

86. nucleoside-triphosphate:AMP phosphotransferase (MNXR8306_i), EC 2.7.4.10
   H(+) + ribonucleoside diphosphate + ADP <=> AMP + ribonucleoside triphosphate  (intracellular)
   Genes: MetaCyc_GHUT_1205_MONOMER

Genes: Paes_1492, MetaCyc_GHUT_1535_MONOMER, Paes_0902, Paes_0716, Paes_1707, MetaCyc_GHUT_1753_MONOMER, Paes_0487, MetaCyc_GHUT_504_MONOMER, Paes_1701, Paes_2331, Paes_1700, MetaCyc_GHUT_1746_MONOMER, Paes_2176, MetaCyc_GHUT_2225_MONOMER, MetaCyc_GHUT_1745_MONOMER, Paes_1307, MetaCyc_GHUT_1343_MONOMER, Paes_1375, MetaCyc_GHUT_1413_MONOMER, Paes_0506, Paes_0288, Paes_0289, Paes_2037, Paes_0906, Paes_0002, Paes_0494, Paes_0548, Paes_0921, Paes_0987, Paes_1035, Paes_1420, Paes_1470, Paes_1965, Paes_2009, MetaCyc_GHUT_2057_MONOMER, MetaCyc_GHUT_740_MONOMER, Paes_1168, MetaCyc_GHUT_1205_MONOMER, Paes_2031, MetaCyc_GHUT_2079_MONOMER, Paes_1841, Paes_1789, MetaCyc_GHUT_1836_MONOMER, Paes_1661, MetaCyc_GHUT_1706_MONOMER, Paes_1433, MetaCyc_GHUT_1471_MONOMER, Paes_0315, MetaCyc_GHUT_328_MONOMER, MetaCyc_GHUT_2202_MONOMER, Paes_1623, MetaCyc_GHUT_1668_MONOMER, Paes_0373, MetaCyc_GHUT_388_MONOMER, Paes_0454, Paes_2180, MetaCyc_GHUT_471_MONOMER, Paes_1826, MetaCyc_GHUT_1873_MONOMER, Paes_1751, Paes_1752, Paes_1756, Paes_1757, MetaCyc_GHUT_1797_MONOMER, MetaCyc_GHUT_1802_MONOMER, MetaCyc_GHUT_1798_MONOMER, MetaCyc_GHUT_1803_MONOMER, Paes_1747, Paes_1750, MetaCyc_GHUT_1793_MONOMER, Paes_0996, Paes_1473, Paes_1474, MetaCyc_GHUT_1517_MONOMER, MetaCyc_GHUT_1031_MONOMER, MetaCyc_GHUT_1516_MONOMER, Paes_0215, Paes_1691, Paes_0597, MetaCyc_GHUT_614_MONOMER, MetaCyc_GHUT_125_MONOMER, MetaCyc_GHUT_1831_MONOMER, MetaCyc_GHUT_2138_MONOMER, MetaCyc_GHUT_737_MONOMER, MetaCyc_GHUT_2381_MONOMER, MetaCyc_GHUT_1267_MONOMER, MetaCyc_GHUT_1906_MONOMER, MetaCyc_GHUT_2127_MONOMER, MetaCyc_GHUT_1589_MONOMER, MetaCyc_GHUT_969_MONOMER, MetaCyc_GHUT_2288_MONOMER